Glycolysis/gluconeogenesis in Streptococcus pneumoniae GA11426
Subsystem of AGORA2 Streptococcus pneumoniae GA11426, a genome-scale metabolic model of Streptococcus pneumoniae GA11426, version 2.01. It holds 30 reactions and 29 genes.

1. 6-phospho-beta-glucosidase (6PHBG), EC 3.2.1.86
   H2O + Salicin 6-phosphate => 2-(Hydroxymethyl)phenol + D-Glucose 6-phosphate  (cytosol)
   Genes: SPAR23_RS07025 or SPAR23_RS06335

2. alpha-D-Glucose 6-phosphate ketol-isomerase (G6PI), EC 5.3.1.9
   D-Glucose 6-phosphate <=> beta-D-glucose 6-phosphate  (cytosol)
   Genes: SPAR23_RS13755

3. beta-D-Glucose 6-phosphate ketol-isomerase (G6PI3), EC 5.3.1.9
   beta-D-glucose 6-phosphate <=> D-Fructose 6-phosphate  (cytosol)
   Genes: SPAR23_RS13755

4. Phosphofructokinase (PFK), EC 2.7.1.11
   ATP + D-Fructose 6-phosphate => ADP + D-Fructose 1,6-bisphosphate + H+  (cytosol)
   Genes: 760764.3.1226_22.peg

5. Fructose-Bisphosphate Aldolase (FBA), EC 4.1.2.13
   D-Fructose 1,6-bisphosphate <=> Dihydroxyacetone phosphate + Glyceraldehyde 3-phosphate  (cytosol)
   Genes: 760764.3.618_5.peg

6. Triose-Phosphate Isomerase (TPI), EC 5.3.1.1
   Dihydroxyacetone phosphate <=> Glyceraldehyde 3-phosphate  (cytosol)
   Genes: 760764.3.1044_45.peg

7. glyceraldehyde-3-phosphate dehydrogenase (NADP+) irreversible (D_GLY3PRi)
   Glyceraldehyde 3-phosphate + H2O + NADP+ => 3-Phospho-D-glycerate + 2 H+ + NADPH  (cytosol)
   Genes: SPAR23_RS10405

8. Phosphoglycerate Kinase (PGK), EC 2.7.2.3
   3-Phospho-D-glycerate + ATP <=> 3-Phospho-D-glyceroyl phosphate + ADP  (cytosol)
   Genes: 760764.3.466_30.peg

9. Glyceraldehyde-3-Phosphate Dehydrogenase (GAPD), EC 1.2.1.12, 1.2.1.59
   Glyceraldehyde 3-phosphate + NAD+ + phosphate <=> 3-Phospho-D-glyceroyl phosphate + H+ + NADH  (cytosol)
   Genes: 760764.3.2058_11.peg

10. D-Glyceraldehyde-3-phosphate:NADP+ oxidoreductase(phosphorylating) (GAPD_NADP), EC 1.2.1.13, 1.2.1.59
   Glyceraldehyde 3-phosphate + NADP+ + phosphate <=> 3-Phospho-D-glyceroyl phosphate + H+ + NADPH  (cytosol)
   Genes: 760764.3.1456_12.peg

11. Phosphoglycerate Mutase (PGM), EC 5.4.2.1, 5.4.2.11, 5.4.2.12
   D-Glycerate 2-phosphate <=> 3-Phospho-D-glycerate  (cytosol)
   Genes: 760764.3.976_33.peg

12. Glucose-6-Phosphate Isomerase (PGI), EC 5.3.1.9
   D-Glucose 6-phosphate <=> D-Fructose 6-phosphate  (cytosol)
   Genes: 760764.3.2110_27.peg

13. Phosphoglucomutase (PGMT), EC 5.4.2.2, 5.4.2.5, 5.4.2.8
   D-Glucose 1-phosphate <=> D-Glucose 6-phosphate  (cytosol)
   Genes: SPAR23_RS08855

14. Salicin 6 phosphate glucohydrolase (6PHBG2), EC 3.2.1.86
   H2O + Salicin 6-phosphate => 2-(Hydroxymethyl)phenol + beta-D-glucose 6-phosphate  (cytosol)
   Genes: SPAR23_RS06335 or SPAR23_RS07025

15. Arbutin 6-phosphate glucohydrolase (AB6PGH), EC 3.2.1.86
   Arbutin 6-phosphate + H2O => D-Glucose 6-phosphate + Hydroquinone  (cytosol)
   Genes: SPAR23_RS07025 or SPAR23_RS06335

16. Arbutin 6-phosphate glucohydrolase (AB6PGH2), EC 3.2.1.86
   Arbutin 6-phosphate + H2O => beta-D-glucose 6-phosphate + Hydroquinone  (cytosol)
   Genes: SPAR23_RS06335 or SPAR23_RS07025

17. Acetyl Coenzyme A Synthetase (ACS), EC 6.2.1.1
   Acetate + ATP + CoA => Acetyl-CoA + AMP + Diphosphate  (cytosol)

18. pyruvate dehydrogenase (dihydrolipoamide) reversible (PDHbr), EC 2.3.1.12
   S-Acetyldihydrolipoamide + CoA <=> Acetyl-CoA + dihydrolipoamide  (cytosol)
   Genes: SPAR23_RS10520

19. pyruvate dehydrogenase (dihydrolipoamide dehydrogenase) (PDHc), EC 1.8.1.4
   dihydrolipoamide + NAD+ => H+ + lipoamide + NADH  (cytosol)
   Genes: SPAR23_RS10515 or SPAR23_RS08400

20. alcohol dehydrogenase (ethanol) (ALCD2x), EC 1.1.1.1, 1.1.1.71
   Ethanol + NAD+ <=> Acetaldehyde + H+ + NADH  (cytosol)
   Genes: SPAR23_RS04895 or SPAR23_RS13550 or SPAR23_RS12195

21. 6-phospho-beta-glucosidase (BGLA1), EC 3.2.1.86
   6-Phospho-beta-D-glucosyl-(1,4)-D-glucose + H2O => D-Glucose 6-phosphate + D-glucose  (cytosol)
   Genes: SPAR23_RS07025 or SPAR23_RS06335

22. aldose 1-epimerase (glucose), reversible (GALM1r), EC 5.1.3.3
   beta D-glucose <=> D-glucose  (cytosol)
   Genes: SPAR23_RS03920

23. Hexokinase (D-Glucose:ATP) (HEX1), EC 2.7.1.1, 2.7.1.2
   ATP + D-glucose => ADP + D-Glucose 6-phosphate + H+  (cytosol)
   Genes: SPAR23_RS06725

24. Enolase (ENO), EC 4.2.1.11
   D-Glycerate 2-phosphate <=> H2O + Phosphoenolpyruvate  (cytosol)
   Genes: 760764.3.1465_3.peg

25. Pyruvate Kinase (PYK), EC 2.7.1.40
   ADP + H+ + Phosphoenolpyruvate => ATP + Pyruvate  (cytosol)
   Genes: 760764.3.1227_36.peg

26. L-Lactate Dehydrogenase (LDH_L), EC 1.1.1.27
   L-lactate + NAD+ <=> H+ + NADH + Pyruvate  (cytosol)
   Genes: SPAR23_RS10750

27. fructose-1-phosphate kinase (FRUK), EC 2.7.1.56
   ATP + D-Fructose 1-phosphate => ADP + D-Fructose 1,6-bisphosphate + H+  (cytosol)
   Genes: SPAR23_RS09240 and SPAR23_RS10630

28. glucose-1-phosphate adenylyltransferase (GLGC), EC 2.7.7.27
   ATP + D-Glucose 1-phosphate + H+ => ADP alpha-D-glucoside(2-) + Diphosphate  (cytosol)
   Genes: SPAR23_RS10415 and SPAR23_RS10420

29. ATPD-glucose 6-phosphotransferase (HEXb), EC 2.7.1.1
   ATP + beta D-glucose => ADP + beta-D-glucose 6-phosphate + H+  (cytosol)
   Genes: SPAR23_RS06725

30. Phosphofructokinase (PFK_2), EC 2.7.1.11
   ATP + D-Tagatose 6-phosphate => ADP + H+ + D-Tagatose 1,6-biphosphate  (cytosol)
   Genes: (SPAR23_RS10630 and SPAR23_RS09240) or SPAR23_RS09330

Genes: SPAR23_RS07025, SPAR23_RS06335, SPAR23_RS04895, SPAR23_RS13550, SPAR23_RS12195, SPAR23_RS10405, 760764.3.1465_3.peg, 760764.3.618_5.peg, SPAR23_RS09240, SPAR23_RS10630, SPAR23_RS13755, SPAR23_RS03920, 760764.3.2058_11.peg, 760764.3.1456_12.peg, SPAR23_RS10415, SPAR23_RS10420, SPAR23_RS06725, SPAR23_RS10750, SPAR23_RS10520, SPAR23_RS10515, SPAR23_RS08400, 760764.3.1226_22.peg, SPAR23_RS09330, 760764.3.2110_27.peg, 760764.3.466_30.peg, 760764.3.976_33.peg, SPAR23_RS08855, 760764.3.1227_36.peg, 760764.3.1044_45.peg